KBase model GCF_000010185.1: Valine, leucine and isoleucine biosynthesis
Organism: Finegoldia magna ATCC 29328
3 reactions.
The model file names no subsystems; reactions are grouped by the subsystem or pathway that their identifiers have in BiGG, VMH, KEGG or MetaCyc, so a group may be only a fragment of its pathway.

1. pyruvate:2-oxobutanoate acetaldehydetransferase (decarboxylating) (rxn08043_c0), EC 2.2.1.6
   Pyruvate + H+ + 2-Oxobutyrate → CO2 + 2-Aceto-2-hydroxybutanoate  (cytosol)

2. (R)-2,3-Dihydroxy-3-methylpentanoate hydro-lyase (rxn03437_c0), EC 4.2.1.9
   2,3-Dihydroxy-3-methylvalerate → H2O + 3MOP  (cytosol)

3. acetyl-CoA:3-methyl-2-oxobutanoate C-acetyltransferase (thioester-hydrolysing, carboxymethyl-forming) (rxn00902_c0), EC 2.3.3.13, 4.1.3.12
   H2O + Acetyl-CoA + 3-Methyl-2-oxobutanoate → CoA + H+ + 2-Isopropylmalate  (cytosol)